A KEGG organism pathway
Organism: Burkholderia thailandensis 2003015869 (Prokaryotes > Bacteria > Betaproteobacteria > Burkholderia)
Derived from the reference map by orthology, which does not show that the pathway is active here.

Reaction sequence 1:
1) Pimeloyl-[acyl-carrier protein] => 8-Amino-7-oxononanoate. Pimeloyl-[acyl-carrier protein] + L-Alanine <=> 8-Amino-7-oxononanoate + Acyl-carrier protein + CO2 (R10124, EC 2.3.1.47). Catalysed by 8-amino-7-oxononanoate synthase: DR62_1533.
2) New starting compound: Pimeloyl-CoA => 8-Amino-7-oxononanoate. Pimeloyl-CoA + L-Alanine <=> 8-Amino-7-oxononanoate + CoA + CO2 (R03210, EC 2.3.1.47). Catalysed by 8-amino-7-oxononanoate synthase: DR62_1533.
3) 8-Amino-7-oxononanoate => 7,8-Diaminononanoate. S-Adenosyl-L-methionine + 8-Amino-7-oxononanoate <=> S-Adenosyl-4-methylthio-2-oxobutanoate + 7,8-Diaminononanoate (R03231, EC 2.6.1.62). Catalysed by adenosylmethionine---8-amino-7-oxononanoate aminotransferase: DR62_1534.
4) 7,8-Diaminononanoate => Dethiobiotin. ATP + 7,8-Diaminononanoate + CO2 <=> ADP + Orthophosphate + Dethiobiotin (R03182, EC 6.3.3.3). Catalysed by dethiobiotin synthetase: DR62_1532.
5) Dethiobiotin => Biotin. Dethiobiotin + Sulfur donor + 2 S-Adenosyl-L-methionine + 2 e- + 2 H+ <=> Biotin + 2 L-Methionine + 2 5'-Deoxyadenosine (R01078, EC 2.8.1.6). Catalysed by biotin synthase: DR62_1531.

Reaction sequence 2 (genes listed for only part of it):
1) Malonyl-[acyl-carrier protein] => Malonyl-[acp] methyl ester. S-Adenosyl-L-methionine + Malonyl-[acyl-carrier protein] <=> S-Adenosyl-L-homocysteine + Malonyl-[acp] methyl ester (R09543, EC 2.1.1.197). Catalysed by malonyl-CoA O-methyltransferase: DR62_1618.
2) Malonyl-[acp] methyl ester => 3-Ketoglutaryl-[acp] methyl ester. Malonyl-[acp] methyl ester + Malonyl-[acyl-carrier protein] <=> 3-Ketoglutaryl-[acp] methyl ester + CO2 + Acyl-carrier protein (R10115, EC 2.3.1.179). Catalysed by 3-oxoacyl-[acyl-carrier-protein] synthase II: DR62_131.
3) 3-Ketoglutaryl-[acp] methyl ester => 3-Hydroxyglutaryl-[acp] methyl ester. 3-Ketoglutaryl-[acp] methyl ester + NADPH + H+ <=> 3-Hydroxyglutaryl-[acp] methyl ester + NADP+ (R10116, EC 1.1.1.100). Catalysed by 3-oxoacyl-[acyl-carrier protein] reductase: fabG (DR62_133), fabG (DR62_2087), DR62_2268, DR62_3818, DR62_3989, DR62_5237.
4) 3-Hydroxyglutaryl-[acp] methyl ester => Enoylglutaryl-[acp] methyl ester. 3-Hydroxyglutaryl-[acp] methyl ester <=> Enoylglutaryl-[acp] methyl ester + H2O (R10117, EC 4.2.1.59). Catalysed by 3-hydroxyacyl-[acyl-carrier-protein] dehydratase: fabZ (DR62_3191).
5) Enoylglutaryl-[acp] methyl ester => Glutaryl-[acp] methyl ester. Enoylglutaryl-[acp] methyl ester + NADPH + H+ <=> Glutaryl-[acp] methyl ester + NADP+ (R10118, EC 1.3.1.10). Catalysed by enoyl-[acyl-carrier protein] reductase I: DR62_3252, DR62_4145.
6) Glutaryl-[acp] methyl ester => 3-Ketopimeloyl-[acp] methyl ester. Glutaryl-[acp] methyl ester + Malonyl-[acyl-carrier protein] <=> 3-Ketopimeloyl-[acp] methyl ester + CO2 + Acyl-carrier protein (R10119, EC 2.3.1.179). Catalysed by 3-oxoacyl-[acyl-carrier-protein] synthase II: DR62_131.
7) 3-Ketopimeloyl-[acp] methyl ester => 3-Hydroxypimeloyl-[acp] methyl ester. 3-Ketopimeloyl-[acp] methyl ester + NADPH + H+ <=> 3-Hydroxypimeloyl-[acp] methyl ester + NADP+ (R10120, EC 1.1.1.100). Catalysed by 3-oxoacyl-[acyl-carrier protein] reductase: fabG, DR62_2268, DR62_3818, DR62_3989, DR62_5237.
8) 3-Hydroxypimeloyl-[acp] methyl ester => Enoylpimeloyl-[acp] methyl ester. 3-Hydroxypimeloyl-[acp] methyl ester <=> Enoylpimeloyl-[acp] methyl ester + H2O (R10121, EC 4.2.1.59). Catalysed by 3-hydroxyacyl-[acyl-carrier-protein] dehydratase: fabZ.
9) Enoylpimeloyl-[acp] methyl ester => Pimeloyl-[acyl-carrier protein] methyl ester. Enoylpimeloyl-[acp] methyl ester + NADPH + H+ <=> Pimeloyl-[acyl-carrier protein] methyl ester + NADP+ (R10122, EC 1.3.1.10). Catalysed by enoyl-[acyl-carrier protein] reductase I: DR62_3252, DR62_4145.
10) Pimeloyl-[acyl-carrier protein] methyl ester => Pimeloyl-[acyl-carrier protein]. Reaction R09725. No gene is listed for this step.

Further reactions:
  8-Amino-7-(carboxyamino)nonanoate => Dethiobiotin. 8-Amino-7-(carboxyamino)nonanoate + ATP <=> Dethiobiotin + ADP + Orthophosphate (R12934, EC 6.3.3.3). Catalysed by dethiobiotin synthetase: DR62_1532.
  Biotin => Biotinyl-5'-AMP. ATP + Biotin <=> Diphosphate + Biotinyl-5'-AMP (R01074, EC 6.3.4.15). Catalysed by BirA family transcriptional regulator, biotin operon repressor / biotin---[acetyl-CoA-carboxylase] ligase: DR62_1564.
  Biotinyl-5'-AMP => Holo-[carboxylase]. Biotinyl-5'-AMP + Apo-[carboxylase] <=> AMP + Holo-[carboxylase] (R05145, EC 6.3.4.15). Catalysed by BirA family transcriptional regulator, biotin operon repressor / biotin---[acetyl-CoA-carboxylase] ligase: DR62_1564.

This pathway is Biotin metabolism - Burkholderia thailandensis 2003015869.
KEGG pathway btha00780
Class: Metabolism > Metabolism of cofactors and vitamins

Biotin (vitamin H or vitamin B7) is the essential cofactor of biotin-dependent carboxylases, such as pyruvate carboxylase and acetyl-CoA carboxylase. Mammals cannot synthesize biotin, while in bacteria, fungi, and plants it is synthesized from pimelate thioester through different pathways. In E. coli and many organisms, pimelate thioester is derived from malonyl-ACP. The pathway starts with the methylation to malonyl-ACP methyl ester, followed by the fatty acid chain elongation cycle to form pimeloyl-ACP methyl ester, which is then demethylated to form pimeloyl-ACP. Pimeloyl-ACP is converted to biotin through the final four steps in the biotin bicyclic ring assembly, which are conserved among biotin-producing organisms. In B. subtilis, biotin is derived from pimeloyl-ACP formed by oxidative cleavage of long-chain acyl-ACPs. Some bacteria synthesize biotin from pimeloyl-CoA derived from pimelate. Biotin is covalently attached to biotin-dependent carboxylase by biotin protein ligase, also known as holocarboxylase synthase in mammals, to form an active holocarboxylase. After degradation of the biotinylated carboxylase into biocytin, it is further degraded by biotinidase to release free biotin, which is recycled in holocarboxylase synthesis. Biotin is catabolized by beta-oxidation of the valeric acid side chain or oxidation of sulfur in the heterocyclic ring.

Modules complete in this genome:
  Biotin biosynthesis, pimeloyl-ACP/CoA => biotin (M00123)
